SRR9220540.asm1 (Gibbons-Lab/2021_microbiome_course_data): Vitamins and Cofactor Biosynthesis
Organism: an organism or community that the file does not name
8 reactions and 6 genes.
The model file names no subsystems; reactions are grouped by the subsystem or pathway that their identifiers have in BiGG, VMH, KEGG or MetaCyc, so a group may be only a fragment of its pathway.

1. Adenosylcobinamide-phosphate synthase, EC 6.3.1.10
   Adenosyl-cobyric acid + 1-Aminopropan-2-ol + ATP -> Adenosyl cobinamide + ADP + H+ + Phosphate  (cytosol)
   Genes: k141_1445_70
   KEGG R07302; MetaNetX MNXR95438

2. Adenosylcobinamide-phosphate synthase, EC 6.3.1.10
   Adenosyl-cobyric acid + D-1-Aminopropan-2-ol O-phosphate + ATP -> Adenosyl cobinamide phosphate + ADP + H+ + Phosphate  (cytosol)
   Genes: k141_1445_70 or k141_74_33
   Rhea 21896, 21897; KEGG R06529; MetaNetX MNXR95439

3. Hydroxymethylpyrimidine kinase (CTP)
   4-Amino-5-hydroxymethyl-2-methylpyrimidine + CTP -> 4-Amino-2-methyl-5-phosphomethylpyrimidine + CDP + H+  (cytosol)
   Genes: k141_1700_7
   MetaNetX MNXR143165

4. Hydroxymethylpyrimidine kinase (UTP)
   4-Amino-5-hydroxymethyl-2-methylpyrimidine + UTP -> 4-Amino-2-methyl-5-phosphomethylpyrimidine + H+ + UDP  (cytosol)
   Genes: k141_1700_7
   MetaNetX MNXR143166

5. Hydroxymethylpyrimidine kinase (GTP)
   4-Amino-5-hydroxymethyl-2-methylpyrimidine + GTP -> 4-Amino-2-methyl-5-phosphomethylpyrimidine + GDP + H+  (cytosol)
   Genes: k141_1700_7
   MetaNetX MNXR143167

6. 5,10-methylenetetrahydrofolate reductase (FADH2), EC 1.7.99.5
   FADH2 + H+ + 5,10-Methylenetetrahydrofolate -> 5-Methyltetrahydrofolate + FAD  (cytosol)
   Genes: k141_667_11
   MetaNetX MNXR101753

7. Phosphopantothenate-cysteine ligase, EC 6.3.2.5
   D-4'-Phosphopantothenate + CTP + L-Cysteine -> N-((R)-4-Phosphopantothenoyl)-L-cysteine + CDP + H+ + Phosphate  (cytosol)
   Genes: k141_2276_28
   MetaNetX MNXR103118

8. Protoporphyrinogen oxidase (anaerobic, menaquinone)
   3 Menaquinone 8 + Protoporphyrinogen IX -> 3 Menaquinol 8 + Protoporphyrin  (cytosol)
   Genes: k141_491_94
   Rhea 30575, 30576; MetaNetX MNXR103129